thiamine salvage II in an organism or community that the file does not name
Subsystem of output_pathwaytools_ec042 (PaulineGHG/aucomana), a genome-scale metabolic model of an organism or community that the file does not name. It holds 3 reactions and 4 genes.

1. 4-methyl-5(b-hydroxyethyl)-thiazole monophosphate biosynthesis protein (THIAZOLSYN3-RXN)
   ATP + 5-(2-hydroxyethyl)-4-methylthiazole → H+ + ADP + 4-methyl-5-(2-phosphooxyethyl)thiazole  (cytosol)
   Genes: (EC042_0462) or (EC042_2336)

2. thiamine-phosphate pyrophosphorylase (THI-P-SYN-RXN)
   4-methyl-5-(2-phosphooxyethyl)thiazole + 4-amino-2-methyl-5-(diphosphooxymethyl)pyrimidine + H+ → thiamine phosphate + diphosphate  (cytosol)
   Genes: EC042_4360

3. thiamine-monophosphate kinase (THI-P-KIN-RXN)
   thiamine phosphate + ATP → thiamine diphosphate + ADP  (cytosol)
   Genes: EC042_0452